Brevibacillus_laterosporus_GI-9_SEED_model (opencobra/COBRA.papers): Reactions with no subsystem (part 1 of 3)
Organism: Brevibacillus laterosporus
387 reactions and 315 genes.

1. FACOAL160(ISO) (rxn05250_c0), EC 6.2.1.3
   ATP + CoA + fa6 → PPi + AMP + fa6coa  (cytosol_0)
   Genes: BLGI_RS22830 or BLGI_RS05030 or BLGI_RS08975 or BLGI_RS05070 or BLGI_RS05615 or BLGI_RS15950 or BLGI_RS02530 or BLGI_RS05040 or BLGI_RS01325 or BLGI_RS04990 or BLGI_RS05050 or BLGI_RS03215 or BLGI_RS02690 or BLGI_RS09890 or BLGI_RS03950 or BLGI_RS02955 or BLGI_RS05045 or BLGI_RS05035 or BLGI_RS02695 or BLGI_RS02405 or BLGI_RS02710 or BLGI_RS07880 or BLGI_RS19460 or BLGI_RS01330 or BLGI_RS05020 or BLGI_RS19040 or BLGI_RS22895 or BLGI_RS05105 or BLGI_RS00365 or BLGI_RS01305

2. isohexadecanoyl-1-acylglycerol-3-phosphate O-acyltransferase (rxn10219_c0), EC 2.3.1.51
   fa6coa + 1-isohexadecanoyl-sn-glycerol 3-phosphate → CoA + H+ + 1,2-diisohexadecanoyl-sn-glycerol 3-phosphate  (cytosol_0)
   Genes: BLGI_RS09690

3. isohexadecanoyl-phosphatidate cytidylyltransferase (rxn10225_c0), EC 2.7.7.41
   CTP + 1,2-diisohexadecanoyl-sn-glycerol 3-phosphate ⇌ PPi + H+ + CDP-1,2-diisohexadecanoylglycerol  (cytosol_0)
   Genes: BLGI_RS08215

4. isohexadecanoyl-CDPdiacylglycerol-serine O-phosphatidyltransferase (rxn10231_c0), EC 2.7.8.8
   L-Serine + CDP-1,2-diisohexadecanoylglycerol → CMP + 2 H+ + Diisohexadecanoylphosphatidylserine  (cytosol_0)
   Genes: BLGI_RS19570

5. isohexadecanoyl-phosphatidylserine decarboxylase (rxn10237_c0), EC 4.1.1.65
   2 H+ + Diisohexadecanoylphosphatidylserine ⇌ CO2 + Diisohexadecanoylphosphatidylethanolamine  (cytosol_0)
   Genes: BLGI_RS13090

6. isohexadecanoyl-CDPdiacylglycerol:sn-glycerol-3-phosphate 3-phosphatidyltransferase (rxn10264_c0), EC 2.7.8.5
   Glycerol-3-phosphate + CDP-1,2-diisohexadecanoylglycerol ⇌ CMP + Diisohexadecanoylphosphatidylglycerophosphate  (cytosol_0)
   Genes: BLGI_RS07970 or BLGI_RS11120

7. isohexadecanoyl-Diacylglycerol kinase (rxn10258_c0), EC 2.7.1.107
   ATP + 1,2-Diisohexadecanoyl-sn-glycerol ⇌ ADP + 1,2-diisohexadecanoyl-sn-glycerol 3-phosphate  (cytosol_0)
   Genes: BLGI_RS13450

8. isohexadecanoyl-glycerol-3-phosphate O-acyltransferase (rxn10210_c0), EC 2.3.1.15
   Glycerol-3-phosphate + fa6coa → CoA + 1-isohexadecanoyl-sn-glycerol 3-phosphate  (cytosol_0)
   Genes: BLGI_RS08610 and BLGI_RS09660

9. 14-methyl-pentadecanoyl-ACP:[acyl-carrier-protein] transferase (rxn05456_c0), EC 2.3.1.0
   CoA + 2 H+ + 14-methyl-pentadecanoyl-ACP ⇌ fa6coa + ACP  (cytosol_0)
   Genes: BLGI_RS02410 or BLGI_RS19060 or BLGI_RS19055 or BLGI_RS19070 or BLGI_RS19065 or BLGI_RS05075 or BLGI_RS03955 or BLGI_RS08600 or BLGI_RS02705 or BLGI_RS05065

10. Acyl carrier protein acetyltransferase (rxn05457_c0)
   CoA + Myristoyl-ACP ⇌ Myristoyl-CoA + ACP  (cytosol_0)
   Genes: BLGI_RS19060 or BLGI_RS02410 or BLGI_RS19070 or BLGI_RS19055 or BLGI_RS03955 or BLGI_RS08600 or BLGI_RS05075 or BLGI_RS19065 or BLGI_RS05065 or BLGI_RS02705

11. myristoyl-glycerol-3-phosphate O-acyltransferase (rxn10203_c0), EC 2.3.1.15
   Glycerol-3-phosphate + Myristoyl-CoA → CoA + 1-tetradecanoyl-sn-glycerol 3-phosphate  (cytosol_0)
   Genes: BLGI_RS09660 and BLGI_RS08610

12. 1-tetradecanoyl-sn-glycerol 3-phosphate O-acyltransferase (n-C14:0) (rxn08084_c0), EC 2.3.1.51
   H+ + Myristoyl-ACP + 1-tetradecanoyl-sn-glycerol 3-phosphate → ACP + 1,2-ditetradecanoyl-sn-glycerol 3-phosphate  (cytosol_0)
   Genes: BLGI_RS09690

13. stearyl-ACP:[acyl-carrier-protein] transferase (rxn05459_c0), EC 2.3.1.3
   CoA + H+ + Octodecanoyl-ACP ⇌ strcoa + ACP  (cytosol_0)
   Genes: BLGI_RS19070 or BLGI_RS19055 or BLGI_RS02410 or BLGI_RS19060 or BLGI_RS05065 or BLGI_RS02705 or BLGI_RS03955 or BLGI_RS08600 or BLGI_RS19065 or BLGI_RS05075

14. stearoyl-1-acylglycerol-3-phosphate O-acyltransferase (rxn10213_c0), EC 2.3.1.51
   H+ + strcoa + 1-octadecanoyl-sn-glycerol 3-phosphate → CoA + 1,2-dioctadecanoyl-sn-glycerol 3-phosphate  (cytosol_0)
   Genes: BLGI_RS09690

15. CDP-diacylglycerol synthetase (n-C18:0) (rxn08311_c0), EC 2.7.7.41
   CTP + 1,2-dioctadecanoyl-sn-glycerol 3-phosphate ⇌ PPi + H+ + CDP-1,2-dioctadecanoylglycerol  (cytosol_0)
   Genes: BLGI_RS08215

16. Phosphatidylserine syntase (n-C18:0) (rxn09210_c0), EC 2.7.8.8
   L-Serine + CDP-1,2-dioctadecanoylglycerol → CMP + 2 H+ + phosphatidylserine dioctadecanoyl  (cytosol_0)
   Genes: BLGI_RS19570

17. Phosphatidylserine decarboxylase (n-C18:0) (rxn09202_c0), EC 4.1.1.65
   2 H+ + phosphatidylserine dioctadecanoyl ⇌ CO2 + phosphatidylethanolamine dioctadecanoyl  (cytosol_0)
   Genes: BLGI_RS13090

18. GramPositiveBiomass auto biomass (bio1)
   0.00180606 Stearoyllipoteichoic acid (n=24), linked, unsubstituted + 0.00793966 Mn2+ + Protein biosynthesis + 0.00858713 Phosphatidylglycerol dioctadecanoyl + 0.161028 L-Proline + 0.0819482 L-Histidine + 0.409331 Glycine + 0.261005 L-Glutamate + 0.00180606 Stearoyllipoteichoic acid (n=24), linked, N-acetyl-D-glucosamine + 0.00793966 Sulfate + 0.00180606 Anteisoheptadecanoyllipoteichoic acid (n=24), linked, N-acetyl-D-glucosamine + 0.00793966 5-Methyltetrahydrofolate + 0.00793966 Ca2+ + 0.00793966 Pyridoxal phosphate + 41.257 H+ + 0.267561 L-Alanine + 0.261005 L-Glutamine + 0.00180606 glycerol teichoic acid (n=45), linked, D-ala substituted + 0.216753 L-Serine + 0.00793966 Cu2+ + 0.00858713 Isoheptadecanoylcardiolipin (B. subtilis) + 0.00793966 NAD + 0.00180606 Isoheptadecanoyllipoteichoic acid (n=24), linked, N-acetyl-D-glucosamine + 0.0159106 dATP + 0.00793966 Ubiquinone-8 + 0.00858713 phosphatidylethanolamine dioctadecanoyl + 0.00793966 10-Formyltetrahydrofolate + 0.11104 L-Tyrosine + 0.0159106 TTP + DNA replication + 0.00858713 Dianteisoheptadecanoylphosphatidylethanolamine + 0.0282247 UTP + 0.00793966 S-Adenosyl-L-methionine + 0.00180606 Isoheptadecanoyllipoteichoic acid (n=24), linked, glucose substituted + 0.00180606 Isoheptadecanoyllipoteichoic acid (n=24), linked, D-alanine substituted + 0.00793966 Menaquinone 8 + 0.00793966 Tetrahydrofolate + 0.0544956 L-Tryptophan + 0.00793966 Putrescine + 0.00793966 Fe2+ + 0.176189 L-Phenylalanine + 0.00793966 Cl- + 0.00793966 Calomide + RNA transcription + 0.0261242 CTP + 0.113498 L-Methionine + 0.00858713 Anteisoheptadecanoylcardiolipin (B. subtilis) + 0.00793966 GSH + 0.00793966 Mg + 0.00793966 Co2+ + 0.00793966 K+ + 0.148326 L-Asparagine + 0.00180606 Anteisoheptadecanoyllipoteichoic acid (n=24), linked, unsubstituted + 0.0424026 GTP + 0.00793966 NADP + 0.307716 L-Valine + 0.00793966 TPP + 0.00793966 ACP + 0.00180606 Anteisoheptadecanoyllipoteichoic acid (n=24), linked, D-alanine substituted + 0.00858713 Diisoheptadecanoylphosphatidylethanolamine + 0.00180606 Isoheptadecanoyllipoteichoic acid (n=24), linked, unsubstituted + 0.00180606 glycerol teichoic acid (n=45), linked, unsubstituted + 0.0109654 dCTP + 0.323695 L-Lysine + 0.00180606 Stearoyllipoteichoic acid (n=24), linked, glucose substituted + 41.2914 ATP + 0.00858713 Dianteisoheptadecanoylphosphatidylglycerol + 0.056954 L-Cysteine + 0.00180606 Peptidoglycan polymer (n subunits) + 0.00793966 Spermidine + 0.193398 L-Arginine + 0.00793966 Riboflavin + 0.00180606 Bactoprenyl diphosphate + 0.00180606 Anteisoheptadecanoyllipoteichoic acid (n=24), linked, glucose substituted + 0.00180606 glycerol teichoic acid (n=45), linked, glucose substituted + 0.00180606 tcam + 0.00858713 Stearoylcardiolipin (B. subtilis) + 0.00793966 2-Demethylmenaquinone 8 + 0.00793966 Siroheme + 0.0109654 dGTP + 0.00793966 Heme + 0.186842 L-Threonine + 0.00793966 fe3 + 0.00858713 Diisoheptadecanoylphosphatidylglycerol + 0.00793966 FAD + 0.00793966 Zn2+ + 0.00793966 CoA + 0.00180606 Stearoyllipoteichoic acid (n=24), linked, D-alanine substituted + 0.34746 L-Leucine + 0.270429 L-Isoleucine + 0.148326 L-Aspartate → 0.00793966 Cobinamide + 41.257 ADP + 0.184898 PPi + 41.2491 Phosphate + 0.00793966 Dimethylbenzimidazole + 0.00793966 apo-ACP + Biomass + 0.00722423 Peptidoglycan polymer (n-1 subunits) + 45.354 H2O  (cytosol_0)

19. Peptidoglycan subunit synthesis (rxn10199_c0)
   Undecaprenyl-diphospho-N-acetylmuramoyl--N-acetylglucosamine-L-ala-D-glu-meso-2-6-diaminopimeloyl-D-ala-D-ala + Peptidoglycan polymer (n-1 subunits) ⇌ Bactoprenyl diphosphate + Peptidoglycan polymer (n subunits)  (cytosol_0)
   Genes: BLGI_RS11385 or BLGI_RS11640 or BLGI_RS10740 or BLGI_RS16520

20. Teichoic acid (D-alanine substituted) export (rxn10196_c0), EC 3.6.3.40
   Peptidoglycan polymer (n-1 subunits) + Prenol-45n teichoic acid-alanine substituted → glycerol teichoic acid (n=45), linked, D-ala substituted + Undecaprenylphosphate + H+  (cytosol_0)
   Genes: unknown gene

21. Teichoic acid (unsubstituted) export (rxn10194_c0), EC 3.6.3.40
   Peptidoglycan polymer (n-1 subunits) + Prenol-45n teichoic acid → H+ + Undecaprenylphosphate + glycerol teichoic acid (n=45), linked, unsubstituted  (cytosol_0)
   Genes: unknown gene

22. Teichoic acid (glucose substituted) export (rxn10195_c0), EC 3.6.3.40
   Prenol-45n teichoic acid-glucose substituted + Peptidoglycan polymer (n-1 subunits) → glycerol teichoic acid (n=45), linked, glucose substituted + H+ + Undecaprenylphosphate  (cytosol_0)
   Genes: unknown gene

23. Phosphatidylglycerol synthase (n-C18:0) (rxn09113_c0), EC 2.7.8.5
   Glycerol-3-phosphate + CDP-1,2-dioctadecanoylglycerol ⇌ CMP + Phosphatidylglycerophosphate dioctadecanoyl  (cytosol_0)
   Genes: BLGI_RS11120 or BLGI_RS07970

24. phosphatidylglycerol phosphate phosphatase (n-C18:0) (rxn09106_c0), EC 3.1.3.27
   H2O + Phosphatidylglycerophosphate dioctadecanoyl → Phosphatidylglycerol dioctadecanoyl + H+ + Phosphate  (cytosol_0)
   Genes: unknown gene

25. stearoyl-cardiolipin synthase (rxn10336_c0)
   2 Phosphatidylglycerol dioctadecanoyl ⇌ Glycerol + Stearoylcardiolipin (B. subtilis)  (cytosol_0)
   Genes: BLGI_RS17685 or BLGI_RS01085 or BLGI_RS10625

26. isoheptadecanoyl-cardiolipin synthase (rxn10337_c0)
   2 Diisoheptadecanoylphosphatidylglycerol ⇌ Glycerol + Isoheptadecanoylcardiolipin (B. subtilis)  (cytosol_0)
   Genes: BLGI_RS17685 or BLGI_RS01085 or BLGI_RS10625

27. anteisoheptadecanoyl-cardiolipin synthase (rxn10338_c0)
   2 Dianteisoheptadecanoylphosphatidylglycerol ⇌ Glycerol + Anteisoheptadecanoylcardiolipin (B. subtilis)  (cytosol_0)
   Genes: BLGI_RS01085 or BLGI_RS10625 or BLGI_RS17685

28. myristoyl-cardiolipin synthase (rxn10335_c0)
   2 Phosphatidylglycerol ditetradecanoyl ⇌ Glycerol + Myristoylcardiolipin (B. subtilis)  (cytosol_0)
   Genes: BLGI_RS17685 or BLGI_RS01085 or BLGI_RS10625

29. isohexadecanoyl-cardiolipin synthase (rxn10342_c0)
   2 Diisohexadecanoylphosphatidylglycerol ⇌ Glycerol + Isohexadecanoylcardiolipin (B. subtilis)  (cytosol_0)
   Genes: BLGI_RS01085 or BLGI_RS10625 or BLGI_RS17685

30. isopentadecanoyl-cardiolipin synthase (rxn10340_c0)
   2 Diisopentadecanoylphosphatidylglycerol ⇌ Glycerol + Isopentadecanoylcardiolipin (B. subtilis)  (cytosol_0)
   Genes: BLGI_RS17685 or BLGI_RS01085 or BLGI_RS10625

31. palmitoyl-cardiolipin synthase (rxn10334_c0)
   2 Phosphatidylglycerol dihexadecanoyl ⇌ Glycerol + Palmitoylcardiolipin (B. subtilis)  (cytosol_0)
   Genes: BLGI_RS10625 or BLGI_RS01085 or BLGI_RS17685

32. isotetradecanoyl-cardiolipin synthase (rxn10339_c0)
   2 Diisotetradecanoylphosphatidylglycerol ⇌ Glycerol + Isotetradecanoylcardiolipin (B. subtilis)  (cytosol_0)
   Genes: BLGI_RS01085 or BLGI_RS10625 or BLGI_RS17685

33. anteisopentadecanoyl-cardiolipin synthase (rxn10341_c0)
   2 Dianteisopentadecanoylphosphatidylglycerol ⇌ Glycerol + Anteisopentadecanoylcardiolipin (B. subtilis)  (cytosol_0)
   Genes: BLGI_RS17685 or BLGI_RS10625 or BLGI_RS01085

34. diacylglycerol kinase (n-C18:0) (rxn08299_c0), EC 2.7.1.107
   ATP + 1,2-Diacyl-sn-glycerol dioctadecanoyl ⇌ ADP + 1,2-dioctadecanoyl-sn-glycerol 3-phosphate  (cytosol_0)
   Genes: BLGI_RS13450

35. 13-methyl-tetra-decanoyl-ACP:[acyl-carrier-protein] transferase (rxn05453_c0), EC 2.3.1.0
   CoA + 2 H+ + 13-methyl-tetra-decanoyl-ACP ⇌ fa3coa + ACP  (cytosol_0)
   Genes: BLGI_RS05065 or BLGI_RS02705 or BLGI_RS08600 or BLGI_RS03955 or BLGI_RS19065 or BLGI_RS05075 or BLGI_RS19055 or BLGI_RS19070 or BLGI_RS02410 or BLGI_RS19060

36. isopentadecanoyl-glycerol-3-phosphate O-acyltransferase (rxn10208_c0), EC 2.3.1.15
   Glycerol-3-phosphate + fa3coa → CoA + 1-isopentadecanoyl-sn-glycerol 3-phosphate  (cytosol_0)
   Genes: BLGI_RS09660 and BLGI_RS08610

37. isopentadecanoyl-1-acylglycerol-3-phosphate O-acyltransferase (rxn10217_c0), EC 2.3.1.51
   fa3coa + 1-isopentadecanoyl-sn-glycerol 3-phosphate → CoA + H+ + 1,2-diisopentadecanoyl-sn-glycerol 3-phosphate  (cytosol_0)
   Genes: BLGI_RS09690

38. isopentadecanoyl-Diacylglycerol kinase (rxn10256_c0), EC 2.7.1.107
   ATP + 1,2-Diisopentadecanoyl-sn-glycerol ⇌ ADP + 1,2-diisopentadecanoyl-sn-glycerol 3-phosphate  (cytosol_0)
   Genes: BLGI_RS13450

39. isopentadecanoyl-phosphatidate cytidylyltransferase (rxn10223_c0), EC 2.7.7.41
   CTP + 1,2-diisopentadecanoyl-sn-glycerol 3-phosphate ⇌ PPi + H+ + CDP-1,2-diisopentadecanoylglycerol  (cytosol_0)
   Genes: BLGI_RS08215

40. isopentadecanoyl-CDPdiacylglycerol:sn-glycerol-3-phosphate 3-phosphatidyltransferase (rxn10262_c0), EC 2.7.8.5
   Glycerol-3-phosphate + CDP-1,2-diisopentadecanoylglycerol ⇌ CMP + Diisopentadecanoylphosphatidylglycerophosphate  (cytosol_0)
   Genes: BLGI_RS07970 or BLGI_RS11120

41. isopentadecanoyl-CDPdiacylglycerol-serine O-phosphatidyltransferase (rxn10229_c0), EC 2.7.8.8
   L-Serine + CDP-1,2-diisopentadecanoylglycerol → CMP + 2 H+ + Diisopentadecanoylphosphatidylserine  (cytosol_0)
   Genes: BLGI_RS19570

42. isopentadecanoyl-phosphatidylserine decarboxylase (rxn10235_c0), EC 4.1.1.65
   2 H+ + Diisopentadecanoylphosphatidylserine ⇌ CO2 + Diisopentadecanoylphosphatidylethanolamine  (cytosol_0)
   Genes: BLGI_RS13090

43. 2-methylbutanoyl-CoA:[acyl-carrier-protein] transferase (rxn05358_c0), EC 2.3.1.0
   2-Methylbutyryl-CoA + ACP ⇌ CoA + H+ + 2-methylbutyryl-ACP  (cytosol_0)
   Genes: BLGI_RS05065 or BLGI_RS02705 or BLGI_RS08600 or BLGI_RS03955 or BLGI_RS05075 or BLGI_RS19065 or BLGI_RS19055 or BLGI_RS19070 or BLGI_RS02410 or BLGI_RS19060

44. 4-methyl-3-oxo-hexanoyl-ACP:malonyl-[acyl-carrier-protein] C-acyltransferase (decarboxylating) (rxn05359_c0), EC 2.3.1.0
   Malonyl-acyl-carrierprotein- + 2-methylbutyryl-ACP → CO2 + ACP + 4-methyl-3-oxo-hexanoyl-ACP  (cytosol_0)
   Genes: (BLGI_RS19520 or BLGI_RS18145 or BLGI_RS08585) and (BLGI_RS05095 or BLGI_RS04540 or BLGI_RS08605)

45. 2-methylpropionyl-CoA:[acyl-carrier-protein] transferase (rxn05408_c0), EC 2.3.1.0
   Isobutyryl-CoA + ACP ⇌ CoA + H+ + isobutyryl-ACP  (cytosol_0)
   Genes: BLGI_RS19060 or BLGI_RS02410 or BLGI_RS19070 or BLGI_RS19055 or BLGI_RS19065 or BLGI_RS05075 or BLGI_RS03955 or BLGI_RS08600 or BLGI_RS02705 or BLGI_RS05065

46. 2-methylpropionyl-ACP:malonyl-[acyl-carrier-protein] C-acyltransferase (decarboxylating) (rxn05409_c0), EC 2.3.1.0
   Malonyl-acyl-carrierprotein- + isobutyryl-ACP → CO2 + ACP + 4-methyl-3-oxo-pentanoyl-ACP  (cytosol_0)
   Genes: (BLGI_RS18145 or BLGI_RS19520 or BLGI_RS08585) and (BLGI_RS08605 or BLGI_RS04540 or BLGI_RS05095)

47. 14-methyl-hexa-decanoyl-ACP:[acyl-carrier-protein] transferase (rxn05452_c0), EC 2.3.1.0
   CoA + 2 H+ + 14-methyl-hexa-decanoyl-ACP ⇌ fa12coa + ACP  (cytosol_0)
   Genes: BLGI_RS02705 or BLGI_RS05065 or BLGI_RS05075 or BLGI_RS19065 or BLGI_RS08600 or BLGI_RS03955 or BLGI_RS19070 or BLGI_RS19055 or BLGI_RS02410 or BLGI_RS19060

48. anteisoheptadecanoyl-1-acylglycerol-3-phosphate O-acyltransferase (rxn10215_c0), EC 2.3.1.51
   fa12coa + 1-anteisoheptadecanoyl-sn-glycerol 3-phosphate → CoA + H+ + 1,2-dianteisoheptadecanoyl-sn-glycerol 3-phosphate  (cytosol_0)
   Genes: BLGI_RS09690

49. anteisoheptadecanoyl-Diacylglycerol kinase (rxn10254_c0), EC 2.7.1.107
   ATP + 1,2-Dianteisoheptadecanoyl-sn-glycerol ⇌ ADP + 1,2-dianteisoheptadecanoyl-sn-glycerol 3-phosphate  (cytosol_0)
   Genes: BLGI_RS13450

50. anteisoheptadecanoyl-phosphatidate cytidylyltransferase (rxn10221_c0), EC 2.7.7.41
   CTP + 1,2-dianteisoheptadecanoyl-sn-glycerol 3-phosphate ⇌ PPi + H+ + CDP-1,2-dianteisoheptadecanoylglycerol  (cytosol_0)
   Genes: BLGI_RS08215

51. anteisoheptadecanoyl-CDPdiacylglycerol-serine O-phosphatidyltransferase (rxn10227_c0), EC 2.7.8.8
   L-Serine + CDP-1,2-dianteisoheptadecanoylglycerol → CMP + 2 H+ + Dianteisoheptadecanoylphosphatidylserine  (cytosol_0)
   Genes: BLGI_RS19570

52. anteisoheptadecanoyl-phosphatidylserine decarboxylase (rxn10233_c0), EC 4.1.1.65
   2 H+ + Dianteisoheptadecanoylphosphatidylserine ⇌ CO2 + Dianteisoheptadecanoylphosphatidylethanolamine  (cytosol_0)
   Genes: BLGI_RS13090

53. anteisoheptadecanoyl-CDPdiacylglycerol:sn-glycerol-3-phosphate 3-phosphatidyltransferase (rxn10260_c0), EC 2.7.8.5
   Glycerol-3-phosphate + CDP-1,2-dianteisoheptadecanoylglycerol ⇌ CMP + Dianteisoheptadecanoylphosphatidylglycerophosphate  (cytosol_0)
   Genes: BLGI_RS11120 or BLGI_RS07970

54. anteisoheptadecanoyl-Phosphatidylglycerophosphate phosphohydrolase (rxn10266_c0), EC 3.1.3.27
   H2O + Dianteisoheptadecanoylphosphatidylglycerophosphate → Dianteisoheptadecanoylphosphatidylglycerol + Phosphate + H+  (cytosol_0)
   Genes: unknown gene

55. anteisoheptadecanoyl-glycerol-3-phosphate O-acyltransferase (rxn10206_c0), EC 2.3.1.15
   Glycerol-3-phosphate + fa12coa → CoA + 1-anteisoheptadecanoyl-sn-glycerol 3-phosphate  (cytosol_0)
   Genes: BLGI_RS08610 and BLGI_RS09660

56. 12-methyl-tetra-decanoyl-ACP:[acyl-carrier-protein] transferase (rxn05451_c0), EC 2.3.1.0
   CoA + 2 H+ + 12-methyl-tetra-decanoyl-ACP ⇌ fa4coa + ACP  (cytosol_0)
   Genes: BLGI_RS19070 or BLGI_RS19055 or BLGI_RS19060 or BLGI_RS02410 or BLGI_RS02705 or BLGI_RS05065 or BLGI_RS19065 or BLGI_RS05075 or BLGI_RS03955 or BLGI_RS08600

57. anteisopentadecanoyl-glycerol-3-phosphate O-acyltransferase (rxn10209_c0), EC 2.3.1.15
   Glycerol-3-phosphate + fa4coa → CoA + 1-anteisopentadecanoyl-sn-glycerol 3-phosphate  (cytosol_0)
   Genes: BLGI_RS09660 and BLGI_RS08610

58. anteisopentadecanoyl-1-acylglycerol-3-phosphate O-acyltransferase (rxn10218_c0), EC 2.3.1.51
   fa4coa + 1-anteisopentadecanoyl-sn-glycerol 3-phosphate → CoA + H+ + 1,2-dianteisopentadecanoyl-sn-glycerol 3-phosphate  (cytosol_0)
   Genes: BLGI_RS09690

59. anteisopentadecanoyl-phosphatidate cytidylyltransferase (rxn10224_c0), EC 2.7.7.41
   CTP + 1,2-dianteisopentadecanoyl-sn-glycerol 3-phosphate ⇌ PPi + H+ + CDP-1,2-dianteisopentadecanoylglycerol  (cytosol_0)
   Genes: BLGI_RS08215

60. anteisopentadecanoyl-CDPdiacylglycerol-serine O-phosphatidyltransferase (rxn10230_c0), EC 2.7.8.8
   L-Serine + CDP-1,2-dianteisopentadecanoylglycerol → CMP + 2 H+ + Dianteisopentadecanoylphosphatidylserine  (cytosol_0)
   Genes: BLGI_RS19570

61. anteisopentadecanoyl-phosphatidylserine decarboxylase (rxn10236_c0), EC 4.1.1.65
   2 H+ + Dianteisopentadecanoylphosphatidylserine ⇌ CO2 + Dianteisopentadecanoylphosphatidylethanolamine  (cytosol_0)
   Genes: BLGI_RS13090

62. anteisopentadecanoyl-CDPdiacylglycerol:sn-glycerol-3-phosphate 3-phosphatidyltransferase (rxn10263_c0), EC 2.7.8.5
   Glycerol-3-phosphate + CDP-1,2-dianteisopentadecanoylglycerol ⇌ CMP + Dianteisopentadecanoylphosphatidylglycerophosphate  (cytosol_0)
   Genes: BLGI_RS07970 or BLGI_RS11120

63. anteisopentadecanoyl-Diacylglycerol kinase (rxn10257_c0), EC 2.7.1.107
   ATP + 1,2-Dianteisopentadecanoyl-sn-glycerol ⇌ ADP + 1,2-dianteisopentadecanoyl-sn-glycerol 3-phosphate  (cytosol_0)
   Genes: BLGI_RS13450

64. 12-methyl-tridecanoyl-ACP:[acyl-carrier-protein] transferase (rxn05455_c0), EC 2.3.1.0
   CoA + 2 H+ + 12-methyl-tridecanoyl-ACP ⇌ fa1coa + ACP  (cytosol_0)
   Genes: BLGI_RS19055 or BLGI_RS19070 or BLGI_RS02410 or BLGI_RS19060 or BLGI_RS02705 or BLGI_RS05065 or BLGI_RS05075 or BLGI_RS19065 or BLGI_RS08600 or BLGI_RS03955

65. isotetradecanoyl-1-acylglycerol-3-phosphate O-acyltransferase (rxn10216_c0), EC 2.3.1.51
   fa1coa + 1-isotetradecanoyl-sn-glycerol 3-phosphate → CoA + H+ + 1,2-diisotetradecanoyl-sn-glycerol 3-phosphate  (cytosol_0)
   Genes: BLGI_RS09690

66. isotetradecanoyl-phosphatidate cytidylyltransferase (rxn10222_c0), EC 2.7.7.41
   CTP + 1,2-diisotetradecanoyl-sn-glycerol 3-phosphate ⇌ PPi + H+ + CDP-1,2-diisotetradecanoylglycerol  (cytosol_0)
   Genes: BLGI_RS08215

67. isotetradecanoyl-CDPdiacylglycerol-serine O-phosphatidyltransferase (rxn10228_c0), EC 2.7.8.8
   L-Serine + CDP-1,2-diisotetradecanoylglycerol → CMP + 2 H+ + Diisotetradecanoylphosphatidylserine  (cytosol_0)
   Genes: BLGI_RS19570

68. isotetradecanoyl-phosphatidylserine decarboxylase (rxn10234_c0), EC 4.1.1.65
   2 H+ + Diisotetradecanoylphosphatidylserine ⇌ CO2 + Diisotetradecanoylphosphatidylethanolamine  (cytosol_0)
   Genes: BLGI_RS13090

69. isotetradecanoyl-CDPdiacylglycerol:sn-glycerol-3-phosphate 3-phosphatidyltransferase (rxn10261_c0), EC 2.7.8.5
   Glycerol-3-phosphate + CDP-1,2-diisotetradecanoylglycerol ⇌ CMP + Diisotetradecanoylphosphatidylglycerophosphate  (cytosol_0)
   Genes: BLGI_RS07970 or BLGI_RS11120

70. isotetradecanoyl-Diacylglycerol kinase (rxn10255_c0), EC 2.7.1.107
   ATP + 1,2-Diisotetradecanoyl-sn-glycerol ⇌ ADP + 1,2-diisotetradecanoyl-sn-glycerol 3-phosphate  (cytosol_0)
   Genes: BLGI_RS13450

71. isotetradecanoyl-glycerol-3-phosphate O-acyltransferase (rxn10207_c0), EC 2.3.1.15
   Glycerol-3-phosphate + fa1coa → CoA + 1-isotetradecanoyl-sn-glycerol 3-phosphate  (cytosol_0)
   Genes: BLGI_RS09660 and BLGI_RS08610

72. 15-methyl-hexa-decanoyl-ACP:[acyl-carrier-protein] transferase (rxn05454_c0), EC 2.3.1.0
   CoA + 2 H+ + 15-methyl-hexa-decanoyl-ACP ⇌ fa11coa + ACP  (cytosol_0)
   Genes: BLGI_RS02410 or BLGI_RS19060 or BLGI_RS19055 or BLGI_RS19070 or BLGI_RS05075 or BLGI_RS19065 or BLGI_RS08600 or BLGI_RS03955 or BLGI_RS02705 or BLGI_RS05065

73. isoheptadecanoyl-glycerol-3-phosphate O-acyltransferase (rxn10205_c0), EC 2.3.1.15
   Glycerol-3-phosphate + fa11coa → CoA + 1-isoheptadecanoyl-sn-glycerol 3-phosphate  (cytosol_0)
   Genes: BLGI_RS08610 and BLGI_RS09660

74. isoheptadecanoyl-1-acylglycerol-3-phosphate O-acyltransferase (rxn10214_c0), EC 2.3.1.51
   fa11coa + 1-isoheptadecanoyl-sn-glycerol 3-phosphate → CoA + H+ + 1,2-diisoheptadecanoyl-sn-glycerol 3-phosphate  (cytosol_0)
   Genes: BLGI_RS09690

75. isoheptadecanoyl-Diacylglycerol kinase (rxn10253_c0), EC 2.7.1.107
   ATP + 1,2-Diisoheptadecanoyl-sn-glycerol ⇌ ADP + 1,2-diisoheptadecanoyl-sn-glycerol 3-phosphate  (cytosol_0)
   Genes: BLGI_RS13450

76. isoheptadecanoyl-phosphatidate cytidylyltransferase (rxn10220_c0), EC 2.7.7.41
   CTP + 1,2-diisoheptadecanoyl-sn-glycerol 3-phosphate ⇌ PPi + H+ + CDP-1,2-diisoheptadecanoylglycerol  (cytosol_0)
   Genes: BLGI_RS08215

77. isoheptadecanoyl-CDPdiacylglycerol-serine O-phosphatidyltransferase (rxn10226_c0), EC 2.7.8.8
   L-Serine + CDP-1,2-diisoheptadecanoylglycerol → CMP + 2 H+ + Diisoheptadecanoylphosphatidylserine  (cytosol_0)
   Genes: BLGI_RS19570

78. isoheptadecanoyl-phosphatidylserine decarboxylase (rxn10232_c0), EC 4.1.1.65
   2 H+ + Diisoheptadecanoylphosphatidylserine ⇌ CO2 + Diisoheptadecanoylphosphatidylethanolamine  (cytosol_0)
   Genes: BLGI_RS13090

79. isoheptadecanoyl-CDPdiacylglycerol:sn-glycerol-3-phosphate 3-phosphatidyltransferase (rxn10259_c0), EC 2.7.8.5
   Glycerol-3-phosphate + CDP-1,2-diisoheptadecanoylglycerol ⇌ CMP + Diisoheptadecanoylphosphatidylglycerophosphate  (cytosol_0)
   Genes: BLGI_RS07970 or BLGI_RS11120

80. isoheptadecanoyl-Phosphatidylglycerophosphate phosphohydrolase (rxn10265_c0), EC 3.1.3.27
   Diisoheptadecanoylphosphatidylglycerophosphate + H2O → Phosphate + Diisoheptadecanoylphosphatidylglycerol + H+  (cytosol_0)
   Genes: unknown gene

81. 3-methylbutanoyl-CoA:[acyl-carrier-protein] transferase (rxn05383_c0), EC 2.3.1.0
   Isovaleryl-CoA + ACP ⇌ CoA + H+ + isovaleryl-ACP  (cytosol_0)
   Genes: BLGI_RS19065 or BLGI_RS05075 or BLGI_RS08600 or BLGI_RS03955 or BLGI_RS02705 or BLGI_RS05065 or BLGI_RS02410 or BLGI_RS19060 or BLGI_RS19070 or BLGI_RS19055

82. 3-methylbutanoyl-ACP:malonyl-[acyl-carrier-protein] C-acyltransferase (decarboxylating) (rxn05384_c0), EC 2.3.1.0
   Malonyl-acyl-carrierprotein- + isovaleryl-ACP → CO2 + ACP + 5-methyl-3-oxo-hexanoyl-ACP  (cytosol_0)
   Genes: (BLGI_RS19520 or BLGI_RS18145 or BLGI_RS08585) and (BLGI_RS05095 or BLGI_RS04540 or BLGI_RS08605)

83. 5-methyl-3-oxo-hexanoyl-ACP:NADP+ oxidoreductase (rxn05385_c0), EC 1.1.1.0
   NADPH + H+ + 5-methyl-3-oxo-hexanoyl-ACP ⇌ NADP + 5-methyl-3-hydroxy-hexanoyl-ACP  (cytosol_0)
   Genes: BLGI_RS03770 or BLGI_RS08595 or BLGI_RS03765 or BLGI_RS07995 or BLGI_RS12915 or BLGI_RS05085

84. 5-methyl-3-hydroxy-hexanoyl-ACP hydro-lyase (rxn05386_c0), EC 4.2.1.0
   5-methyl-3-hydroxy-hexanoyl-ACP → H2O + 5-methyl-trans-hex-2-enoyl-ACP  (cytosol_0)
   Genes: unknown gene

85. 5-methyl-trans-hex-2-enoyl-ACP:NADP+ oxidoreductase (A-specific) (rxn05387_c0), EC 1.3.1.0
   NADPH + H+ + 5-methyl-trans-hex-2-enoyl-ACP → NADP + 5-methyl-hexanoyl-ACP  (cytosol_0)
   Genes: BLGI_RS16635

86. 5-methyl-hexanoyl-ACP:malonyl-[acyl-carrier-protein] C-acyltransferase (decarboxylating) (rxn05388_c0), EC 2.3.1.0
   Malonyl-acyl-carrierprotein- + 5-methyl-hexanoyl-ACP → CO2 + ACP + 7-methyl-3-oxo-octanoyl-ACP  (cytosol_0)
   Genes: (BLGI_RS08605 or BLGI_RS04540 or BLGI_RS05095) and (BLGI_RS18145 or BLGI_RS19520 or BLGI_RS08585)

87. 7-methyl-3-oxo-octanoyl-ACP:NADP+ oxidoreductase (rxn05389_c0), EC 1.1.1.0
   NADPH + H+ + 7-methyl-3-oxo-octanoyl-ACP ⇌ NADP + 7-methyl-3-hydroxy-octanoyl-ACP  (cytosol_0)
   Genes: BLGI_RS08595 or BLGI_RS03770 or BLGI_RS03765 or BLGI_RS07995 or BLGI_RS12915 or BLGI_RS05085

88. 7-methyl-3-hydroxy-octanoyl-ACP hydro-lyase (rxn05390_c0), EC 4.2.1.0
   7-methyl-3-hydroxy-octanoyl-ACP → 7-methyl-trans-oct-2-enoyl-ACP + H2O  (cytosol_0)
   Genes: unknown gene

89. 7-methyl-trans-oct-2-enoyl-ACP:NAD+ oxidoreductase (A-specific) (rxn05440_c0), EC 1.3.1.0
   NADH + H+ + 7-methyl-trans-oct-2-enoyl-ACP → NAD + 7-methyl-octanoyl-ACP  (cytosol_0)
   Genes: BLGI_RS04425

90. 7-methyl-octanoyl-ACP:malonyl-[acyl-carrier-protein] C-acyltransferase (decarboxylating) (rxn05392_c0), EC 2.3.1.0
   Malonyl-acyl-carrierprotein- + 7-methyl-octanoyl-ACP → CO2 + ACP + 9-methyl-3-oxo-decanoyl-ACP  (cytosol_0)
   Genes: (BLGI_RS08605 or BLGI_RS05095 or BLGI_RS04540) and (BLGI_RS08585 or BLGI_RS19520 or BLGI_RS18145)

91. 9-methyl-3-oxo-decanoyl-ACP:NADP+ oxidoreductase (rxn05393_c0), EC 1.1.1.0
   NADPH + H+ + 9-methyl-3-oxo-decanoyl-ACP ⇌ NADP + 9-methyl-3-hydroxy-decanoyl-ACP  (cytosol_0)
   Genes: BLGI_RS07995 or BLGI_RS03765 or BLGI_RS03770 or BLGI_RS08595 or BLGI_RS12915 or BLGI_RS05085

92. 9-methyl-3-hydroxy-decanoyl-ACP hydro-lyase (rxn05394_c0), EC 4.2.1.0
   9-methyl-3-hydroxy-decanoyl-ACP → H2O + 9-methyl-trans-dec-2-enoyl-ACP  (cytosol_0)
   Genes: unknown gene

93. 9-methyl-trans-dec-2-enoyl-ACP:NAD+ oxidoreductase (A-specific) (rxn05441_c0), EC 1.3.1.0
   NADH + H+ + 9-methyl-trans-dec-2-enoyl-ACP → NAD + 9-methyl-decanoyl-ACP  (cytosol_0)
   Genes: BLGI_RS04425

94. 9-methyl-decanoyl-ACP:malonyl-[acyl-carrier-protein] C-acyltransferase (decarboxylating) (rxn05396_c0), EC 2.3.1.0
   Malonyl-acyl-carrierprotein- + 9-methyl-decanoyl-ACP → CO2 + ACP + 11-methyl-3-oxo-dodecanoyl-ACP  (cytosol_0)
   Genes: (BLGI_RS08585 or BLGI_RS19520 or BLGI_RS18145) and (BLGI_RS04540 or BLGI_RS05095 or BLGI_RS08605)

95. 11-methyl-3-oxo-dodecanoyl-ACP:NADP+ oxidoreductase (rxn05397_c0), EC 1.1.1.0
   NADPH + H+ + 11-methyl-3-oxo-dodecanoyl-ACP ⇌ NADP + 11-methyl-3-hydroxy-dodecanoyl-ACP  (cytosol_0)
   Genes: BLGI_RS08595 or BLGI_RS03770 or BLGI_RS07995 or BLGI_RS03765 or BLGI_RS05085 or BLGI_RS12915

96. 11-methyl-3-hydroxy-dodecanoyl-ACP hydro-lyase (rxn05398_c0), EC 4.2.1.0
   11-methyl-3-hydroxy-dodecanoyl-ACP → H2O + 11-methyl-trans-dodec-2-enoyl-ACP  (cytosol_0)
   Genes: unknown gene

97. 11-methyl-trans-dodec-2-enoyl-ACP:NAD+ oxidoreductase (A-specific) (rxn05442_c0), EC 1.3.1.0
   NADH + H+ + 11-methyl-trans-dodec-2-enoyl-ACP → NAD + 11-methyl-dodecanoyl-ACP  (cytosol_0)
   Genes: BLGI_RS04425

98. 11-methyl-dodecanoyl-ACP:malonyl-[acyl-carrier-protein] C-acyltransferase (decarboxylating) (rxn05400_c0), EC 2.3.1.0
   Malonyl-acyl-carrierprotein- + 11-methyl-dodecanoyl-ACP → CO2 + ACP + 13-methyl-3-oxo-tetra-decanoyl-ACP  (cytosol_0)
   Genes: (BLGI_RS08585 or BLGI_RS18145 or BLGI_RS19520) and (BLGI_RS08605 or BLGI_RS04540 or BLGI_RS05095)

99. 13-methyl-3-oxo-tetra-decanoyl-ACP:NADP+ oxidoreductase (rxn05401_c0), EC 1.1.1.0
   NADPH + H+ + 13-methyl-3-oxo-tetra-decanoyl-ACP ⇌ NADP + 13-methyl-3-hydroxy-tetra-decanoyl-ACP  (cytosol_0)
   Genes: BLGI_RS12915 or BLGI_RS05085 or BLGI_RS08595 or BLGI_RS03770 or BLGI_RS07995 or BLGI_RS03765

100. 13-methyl-3-hydroxy-tetra-decanoyl-ACP hydro-lyase (rxn05402_c0), EC 4.2.1.0
   13-methyl-3-hydroxy-tetra-decanoyl-ACP → H2O + 13-methyl-trans-tetra-dec-2-enoyl-ACP  (cytosol_0)
   Genes: unknown gene

101. 13-methyl-trans-tetra-dec-2-enoyl-ACP:NAD+ oxidoreductase (A-specific) (rxn05443_c0), EC 1.3.1.0
   NADH + H+ + 13-methyl-trans-tetra-dec-2-enoyl-ACP → NAD + 13-methyl-tetra-decanoyl-ACP  (cytosol_0)
   Genes: BLGI_RS04425

102. 13-methyl-tetra-decanoyl-ACP:malonyl-[acyl-carrier-protein] C-acyltransferase (decarboxylating) (rxn05404_c0), EC 2.3.1.0
   Malonyl-acyl-carrierprotein- + 13-methyl-tetra-decanoyl-ACP → CO2 + ACP + 15-methyl-3-oxo-hexa-decanoyl-ACP  (cytosol_0)
   Genes: (BLGI_RS08605 or BLGI_RS05095 or BLGI_RS04540) and (BLGI_RS19520 or BLGI_RS18145 or BLGI_RS08585)

103. 15-methyl-3-oxo-hexa-decanoyl-ACP:NADP+ oxidoreductase (rxn05405_c0), EC 1.1.1.0
   NADPH + H+ + 15-methyl-3-oxo-hexa-decanoyl-ACP ⇌ NADP + 15-methyl-3-hydroxy-hexa-decanoyl-ACP  (cytosol_0)
   Genes: BLGI_RS03770 or BLGI_RS08595 or BLGI_RS03765 or BLGI_RS07995 or BLGI_RS12915 or BLGI_RS05085

104. 15-methyl-3-hydroxy-hexa-decanoyl-ACP hydro-lyase (rxn05406_c0), EC 4.2.1.0
   15-methyl-3-hydroxy-hexa-decanoyl-ACP → 15-methyl-trans-hexa-dec-2-enoyl-ACP + H2O  (cytosol_0)
   Genes: unknown gene

105. 15-methyl-trans-hexa-dec-2-enoyl-ACP:NADP+ oxidoreductase (A-specific) (rxn05407_c0), EC 1.3.1.0
   NADPH + H+ + 15-methyl-trans-hexa-dec-2-enoyl-ACP → NADP + 15-methyl-hexa-decanoyl-ACP  (cytosol_0)
   Genes: BLGI_RS16635

106. 15-methyl-trans-hexa-dec-2-enoyl-ACP:NAD+ oxidoreductase (A-specific) (rxn05444_c0), EC 1.3.1.0
   NADH + H+ + 15-methyl-trans-hexa-dec-2-enoyl-ACP → NAD + 15-methyl-hexa-decanoyl-ACP  (cytosol_0)
   Genes: BLGI_RS04425

107. 13-methyl-trans-tetra-dec-2-enoyl-ACP:NADP+ oxidoreductase (A-specific) (rxn05403_c0), EC 1.3.1.0
   NADPH + H+ + 13-methyl-trans-tetra-dec-2-enoyl-ACP → NADP + 13-methyl-tetra-decanoyl-ACP  (cytosol_0)
   Genes: BLGI_RS16635

108. 11-methyl-trans-dodec-2-enoyl-ACP:NADP+ oxidoreductase (A-specific) (rxn05399_c0), EC 1.3.1.0
   NADPH + H+ + 11-methyl-trans-dodec-2-enoyl-ACP → NADP + 11-methyl-dodecanoyl-ACP  (cytosol_0)
   Genes: BLGI_RS16635

109. 9-methyl-trans-dec-2-enoyl-ACP:NADP+ oxidoreductase (A-specific) (rxn05395_c0), EC 1.3.1.0
   NADPH + H+ + 9-methyl-trans-dec-2-enoyl-ACP → NADP + 9-methyl-decanoyl-ACP  (cytosol_0)
   Genes: BLGI_RS16635

110. 7-methyl-trans-oct-2-enoyl-ACP:NADP+ oxidoreductase (A-specific) (rxn05391_c0), EC 1.3.1.0
   NADPH + H+ + 7-methyl-trans-oct-2-enoyl-ACP → NADP + 7-methyl-octanoyl-ACP  (cytosol_0)
   Genes: BLGI_RS16635

111. 5-methyl-trans-hex-2-enoyl-ACP:NAD+ oxidoreductase (A-specific) (rxn05439_c0), EC 1.3.1.0
   NADH + H+ + 5-methyl-trans-hex-2-enoyl-ACP → NAD + 5-methyl-hexanoyl-ACP  (cytosol_0)
   Genes: BLGI_RS04425

112. 4-methyl-3-oxo-pentanoyl-ACP:NADP+ oxidoreductase (rxn05410_c0), EC 1.1.1.0
   NADPH + H+ + 4-methyl-3-oxo-pentanoyl-ACP ⇌ NADP + 4-methyl-3-hydroxy-pentanoyl-ACP  (cytosol_0)
   Genes: BLGI_RS05085 or BLGI_RS12915 or BLGI_RS03765 or BLGI_RS07995 or BLGI_RS03770 or BLGI_RS08595

113. 4-methyl-3-oxo-hexanoyl-ACP:NADP+ oxidoreductase (rxn05360_c0), EC 1.1.1.0
   NADPH + H+ + 4-methyl-3-oxo-hexanoyl-ACP ⇌ NADP + 4-methyl-3-hydroxy-hexanoyl-ACP  (cytosol_0)
   Genes: BLGI_RS05085 or BLGI_RS12915 or BLGI_RS07995 or BLGI_RS03765 or BLGI_RS08595 or BLGI_RS03770

114. 4-methyl-3-hydroxy-hexanoyl-ACP hydro-lyase (rxn05361_c0), EC 4.2.1.0
   4-methyl-3-hydroxy-hexanoyl-ACP → H2O + 4-methyl-trans-hex-2-enoyl-ACP  (cytosol_0)
   Genes: unknown gene

115. 4-methyl-trans-hex-2-enoyl-ACP:NADP+ oxidoreductase (A-specific) (rxn05362_c0), EC 1.3.1.0
   NADPH + H+ + 4-methyl-trans-hex-2-enoyl-ACP → NADP + 4-methyl-hexanoyl-ACP  (cytosol_0)
   Genes: BLGI_RS16635

116. 4-methyl-hexanoyl-ACP:malonyl-[acyl-carrier-protein] C-acyltransferase (decarboxylating) (rxn05363_c0), EC 2.3.1.0
   Malonyl-acyl-carrierprotein- + 4-methyl-hexanoyl-ACP → CO2 + ACP + 6-methyl-3-oxo-octanoyl-ACP  (cytosol_0)
   Genes: (BLGI_RS08605 or BLGI_RS04540 or BLGI_RS05095) and (BLGI_RS08585 or BLGI_RS19520 or BLGI_RS18145)

117. 6-methyl-3-oxo-octanoyl-ACP:NADP+ oxidoreductase (rxn05364_c0), EC 1.1.1.0
   NADPH + H+ + 6-methyl-3-oxo-octanoyl-ACP ⇌ NADP + 6-methyl-3-hydroxy-octanoyl-ACP  (cytosol_0)
   Genes: BLGI_RS12915 or BLGI_RS05085 or BLGI_RS07995 or BLGI_RS03765 or BLGI_RS08595 or BLGI_RS03770

118. 6-methyl-3-hydroxy-octanoyl-ACP hydro-lyase (rxn05365_c0), EC 4.2.1.0
   6-methyl-3-hydroxy-octanoyl-ACP → 6-methyl-trans-oct-2-enoyl-ACP + H2O  (cytosol_0)
   Genes: unknown gene

119. 6-methyl-trans-oct-2-enoyl-ACP:NAD+ oxidoreductase (A-specific) (rxn05434_c0), EC 1.3.1.0
   NADH + H+ + 6-methyl-trans-oct-2-enoyl-ACP → NAD + 6-methyl-octanoyl-ACP  (cytosol_0)
   Genes: BLGI_RS04425

120. 6-methyl-octanoyl-ACP:malonyl-[acyl-carrier-protein] C-acyltransferase (decarboxylating) (rxn05367_c0), EC 2.3.1.0
   Malonyl-acyl-carrierprotein- + 6-methyl-octanoyl-ACP → CO2 + ACP + 8-methyl-3-oxo-decanoyl-ACP  (cytosol_0)
   Genes: (BLGI_RS05095 or BLGI_RS04540 or BLGI_RS08605) and (BLGI_RS18145 or BLGI_RS19520 or BLGI_RS08585)